Bacterial chemotaxis - Buchnera aphidicola USDA (Myzus persicae)
KEGG pathway bapu02030
Organism: Buchnera aphidicola USDA (Myzus persicae) (Prokaryotes > Bacteria > Enterobacteria > Buchnera)
Projected from a reference pathway through KEGG orthologs, so not all of it need apply to this organism.
Class: Cellular Processes > Cell motility

[Genes]
flig (BUMPUSDA_CDS00518): flagellar motor switch protein FliG [K02410]
flim (BUMPUSDA_CDS00512): flagellar motor switch protein FliM [K02416]
